One subsystem of 1241616.6 (emmamglass/PATHGENN), a genome-scale metabolic model of Staphylococcus aureus subsp. aureus DSM 20231: 22 reactions and 20 genes.
The model file names no subsystems; reactions are grouped by the subsystem or pathway that their identifiers have in BiGG, VMH, KEGG or MetaCyc, so a group may be only a fragment of its pathway.
Identifiers like tphg:FUT81_09625 are KEGG genes, often of other species, which seem to stand in for this genome's matching genes.

- L-Tyrosine + 2-Oxoglutarate ⇌ p-hydroxyphenylpyruvate + L-Glutamate in the cytosol. Tyrosine Transaminase (EC 2.6.1.1, 2.6.1.5, 2.6.1.57), encoded by tphg:FUT81_09625 or sau:SA0679 or sac:SACOL2701 or mdv:C5Q96_00430.
- S-Adenosyl-L-methionine + 2-Polyprenyl-6-methoxy-1,4-benzoquinone ⇌ 2-Polyprenyl-3-methyl-6-methoxy-1,4-benzoquinone + S-Adenosyl-homocysteine + H+ in the cytosol. R08774 (EC 2.1.1.201), encoded by sau:SA1303.
- 2dmmq7 + S-Adenosyl-L-methionine ⇌ S-Adenosyl-homocysteine + H+ + mql7 in the cytosol. S-Adenosyl-L-Methione:Demethylmenaquinone Methyltransferase (EC 2.1.1.163), encoded by sau:SA1303.
- Demethylmenaquinol + S-Adenosyl-L-methionine ⇌ S-Adenosyl-homocysteine + H+ + Menaquinol in the cytosol. S-adenosyl-L-methione:demethylmenaquinol methyltransferase (EC 2.1.1.163), encoded by sau:SA1303.
- 2-Octaprenyl-3-methyl-5-hydroxy-6-methoxy-1,4-benzoquinone + S-Adenosyl-L-methionine ⇌ Ubiquinone-8 + S-Adenosyl-homocysteine + 3 H+ in the cytosol. R05614 (EC 2.1.1.64), encoded by span:AWL63_07680.
- 2-Octaprenyl-6-hydroxyphenol + S-Adenosyl-L-methionine ⇌ 2-Octaprenyl-6-methoxyphenol + S-Adenosyl-homocysteine + H+ in the cytosol. S-Adenosyl-L-Methionine:3-(All-Trans-Octaprenyl)Benzene-1,2-Diol 2-O-Methyltransferase (EC 2.1.1.222), encoded by span:AWL63_07680.
- 3-Polyprenylcatechol + S-Adenosyl-L-methionine ⇌ 2-Polyprenyl-6-methoxyphenol + S-Adenosyl-homocysteine + H+ in the cytosol. S-Adenosyl-L-Methionine:3-Polyprenylcatechol 1-O-Methyltransferase; (EC 2.1.1.-, 2.1.1.222), encoded by span:AWL63_07680.
- 2-Polyprenyl-3-methyl-5-hydroxy-6-methoxy-1,4-benzoquinone + S-Adenosyl-L-methionine ⇌ S-Adenosyl-homocysteine + Q in the cytosol. R08781 (EC 2.1.1.114, 2.1.1.64), encoded by span:AWL63_07680.
- mql7 + NADH + H+ ⇌ Menaquinol + NAD in the cytosol. Nadh:Menaquinone Oxidoreductase (EC 1.6.5.2), encoded by swa:A284_10550 or mii:BTJ40_11310 or pdh:B9T62_06150 or bmyo:BG05_2706.
- 2-Octaprenyl-6-methoxy-1,4-benzoquinone + S-Adenosyl-L-methionine → 2-Octaprenyl-3-methyl-6-methoxy-1,4-benzoquinone + S-Adenosyl-homocysteine + H+ in the cytosol. rxn03397_c (EC 2.1.1.201), encoded by sau:SA1303.
- delta-Tocopherol + S-Adenosyl-L-methionine → beta-Tocopherol + S-Adenosyl-homocysteine + H+ in the cytosol. RXN-2562 (EC 2.1.1.95), encoded by cyn:Cyan7425_3207.
- gamma-Tocopherol + S-Adenosyl-L-methionine → Vitamin E + S-Adenosyl-homocysteine + H+ in the cytosol. S-adenosyl-L-methionine:gamma-tocopherol 5-O-methyltransferase (EC 2.1.1.95), encoded by cyn:Cyan7425_3207.
- 4-Hydroxybenzoyl-CoA + H2O → 4-Hydroxybenzoate + CoA + H+ in the cytosol. 4-Hydroxybenzoyl-CoA hydrolase (EC 3.1.2.23), encoded by ppud:DW66_4438.
- Chorismate ⇌ Isochorismate in the cytosol. Menf (EC 5.4.4.2, 5.4.99.6), encoded by sam:MW0926.
- 2-Oxoglutarate + H+ + Isochorismate → CO2 + 2-Succinyl-5-enolpyruvyl-6-hydroxy-3-cyclohexene-1-carboxylate in the cytosol. Sephchc Synthase (EC 2.2.1.9), encoded by sac:SACOL1052.
- 2-Succinyl-5-enolpyruvyl-6-hydroxy-3-cyclohexene-1-carboxylate → SHCHC + Pyruvate in the cytosol. 5-Enolpyruvoyl-6-Hydroxy-2-Succinylcyclohex-3-Ene-1-Carboxylate Pyruvate-Lyase [(1R,6R)-6-Hydroxy-2-Succinylcyclohexa-2,4-Diene-1-Carboxylate-Forming] (EC 4.2.99.20), encoded by sac:SACOL1053.
- SHCHC → Succinylbenzoate + H2O in the cytosol. (1R,6R)-6-hydroxy-2-succinylcyclohexa-2,4-diene-1-carboxylate hydrolyase (2-succinylbenzoate-forming) (EC 4.2.1.113), encoded by sac:SACOL1843.
- Succinylbenzoate + ATP + CoA → Succinylbenzoyl-CoA + PPi + AMP + H+ in the cytosol. O-Succinylbenzoate:CoA ligase (AMP-forming) (EC 6.2.1.26), encoded by sac:SACOL1844.
- Succinylbenzoyl-CoA + H+ ⇌ 1,4-Dihydroxy-2-naphthoyl-CoA + H2O in the cytosol. Naphthoate Synthase (EC 4.1.3.36), encoded by sar:SAR1019.
- H2O + 1,4-Dihydroxy-2-naphthoyl-CoA → CoA + H+ + 1-4-Dihydroxy-2-naphthoate in the cytosol. 1,4-dihydroxy-2-naphthoyl-CoA hydrolase (EC 3.1.2.28), encoded by sdp:NCTC12225_02125.
- 1-4-Dihydroxy-2-naphthoate + Phytyl diphosphate → Demethylphylloquinone + CO2 + PPi + 2 H+ in the cytosol. rxn04673 (EC 2.5.1.-), encoded by sau:SA0894.
- Demethylphylloquinone + S-Adenosyl-L-methionine → Vitamin K1 + S-Adenosyl-homocysteine + H+ in the cytosol. rxn04674 (EC 2.1.1.163), encoded by sau:SA1303.

Subsystem: Ubiquinone and other terpenoid-quinone biosynthesis